Gut microbiome atlas model msp_0659: Thiamine metabolism
Organism: Caecibacter massiliensis == Megasphaera hexanoica (metagenomic species pangenome msp_0659)
8 reactions.
The model file names no subsystems; reactions are grouped by the subsystem or pathway that their identifiers have in BiGG, VMH, KEGG or MetaCyc, so a group may be only a fragment of its pathway.

1. ATP:4-amino-5-hydroxymethyl-2-methylpyrimidine 5-phosphotransferase, EC 2.7.1.49
   ATP + Toxopyrimidine → ADP + 4-Amino-5-phosphomethyl-2-methylpyrimidine  (cytosol)

2. ATP:4-amino-2-methyl-5-phosphomethylpyrimidine phosphotransferase, EC 2.7.4.7
   ATP + 4-Amino-5-phosphomethyl-2-methylpyrimidine ⇌ ADP + 4-Amino-2-methyl-5-diphosphomethylpyrimidine  (cytosol)

3. 2-Methyl-4-amino-5-hydroxymethylpyrimidine-diphosphate:4-methyl-5-, EC 2.5.1.3
   H+ + 4-Methyl-5--2-phosphoethyl-thiazole + 4-Amino-2-methyl-5-diphosphomethylpyrimidine ⇌ PPi + Thiamine phosphate  (cytosol)

4. ATP:thiamin-phosphate phosphotransferase, EC 2.7.4.16
   ATP + Thiamine phosphate ⇌ ADP + TPP  (cytosol)

5. Thiamin diphosphate phosphohydrolase, EC 3.6.1.15
   H2O + TPP → Phosphate + H+ + Thiamine phosphate  (cytosol)

6. thiamin phosphatase, extracellular, EC 3.1.3.-, 3.1.3.2
   H2O + Thiamine phosphate → Phosphate + H+ + Thiamin  (cytosol)

7. ATP:4-methyl-5-(2-hydroxyethyl)-thiazole 2-phosphotransferase, EC 2.7.1.50
   ATP + 4-Methyl-5--2-hydroxyethyl-thiazole → ADP + 4-Methyl-5--2-phosphoethyl-thiazole  (cytosol)

8. L-cysteine:[ThiI] sulfurtransferase, EC 2.8.1.7
   L-Cysteine + C15811 ⇌ L-Alanine + C15812  (cytosol)